phenylalaninebiosynthesisI, phenylalaninebiosynthesisII, tyrosinebiosynthesisI, tyrosinebiosynthesisII, tyrosinebiosynthesisIII in an organism or community that the file does not name
Subsystem of PlantCoreMetabolism v1.3.0 (NAMlab/PlantEd), a genome-scale metabolic model of an organism or community that the file does not name. It holds 3 reactions.

- CHORISMATE -> PREPHENATE in the plastid. CHORISMATEMUT-RXN:Chorismate mutase (EC 5.4.99.5), no gene assigned.
- CHORISMATE -> PREPHENATE in the plastid. CHORISMATEMUT-RXN:Chorismate mutase (EC 5.4.99.5), no gene assigned.
- CHORISMATE -> PREPHENATE in the plastid. CHORISMATEMUT-RXN:Chorismate mutase (EC 5.4.99.5), no gene assigned.